638_or_mb1_mdr_rdr_dp_mb2_lib_bz_fix (emmaatlls/git_repository_emma): Folate Metabolism
Organism: an organism or community that the file does not name
12 reactions and 12 genes.
The model file names no subsystems; reactions are grouped by the subsystem or pathway that their identifiers have in BiGG, VMH, KEGG or MetaCyc, so a group may be only a fragment of its pathway.

1. Alkaline phosphatase  Dihydroneopterin, EC 3.1.3.1
   2-Amino-4-hydroxy-6-(erythro-1,2,3-trihydroxypropyl)dihydropteridine triphosphate + 3 H2O → Dihydroneopterin + 2 H+ + 3 Phosphate  (cytosol)
   Genes: PIEJJB_02138

2. Aminomethyltransferase, EC 2.1.2.10
   5-Formyltetrahydrofolate + H+ → H2O + 5,10-Methenyltetrahydrofolate  (cytosol)
   Genes: PIEJJB_02367

3. Methenyltetrahydrofolate cyclohydrolase, EC 1.5.1.15, 3.5.4.9
   H2O + 5,10-Methenyltetrahydrofolate ⇌ 10-Formyltetrahydrofolate + H+  (cytosol)
   Genes: PIEJJB_03178

4. Formyltetrahydrofolate deformylase, EC 3.5.1.10
   10-Formyltetrahydrofolate + H2O → Formate + H+ + 5,6,7,8-Tetrahydrofolate  (cytosol)
   Genes: PIEJJB_03175

5. Glycine Cleavage System, EC 1.4.4.2, 1.8.1.4, 2.1.2.10
   Glycine + NAD+ + 5,6,7,8-Tetrahydrofolate → CO2 + 5,10-Methylenetetrahydrofolate + NADH + Ammonium  (cytosol)
   Genes: PIEJJB_02367 or PIEJJB_02368

6. Methylenetetrahydrofolate dehydrogenase (NADP), EC 1.5.1.5
   5,10-Methylenetetrahydrofolate + NADP+ ⇌ 5,10-Methenyltetrahydrofolate + NADPH  (cytosol)
   Genes: PIEJJB_03178

7. Methylenetetrahydrofolate dehydrogenase  NAD, EC 1.5.1.15
   5,10-Methylenetetrahydrofolate + NAD+ → 5,10-Methenyltetrahydrofolate + NADH  (cytosol)
   Genes: PIEJJB_02079

8. 5,10-methylenetetrahydrofolate reductase (NADH), EC 1.5.1.20
   2 H+ + 5,10-Methylenetetrahydrofolate + NADH → 5-Methyltetrahydrofolate + NAD+  (cytosol)
   Genes: PIEJJB_02373

9. 5 formethyltetrahydrofolate cyclo ligase, EC 6.3.3.2
   5-Formyltetrahydrofolate + ATP → ADP + 5,10-Methenyltetrahydrofolate + Phosphate  (cytosol)
   Genes: PIEJJB_01188

10. Glycolaldehyde dehydrogenase, EC 1.2.1.21
   Glycolaldehyde + H2O + NAD+ → Glycolate + 2 H+ + NADH  (cytosol)
   Genes: PIEJJB_03508

11. 2-amino-4-hydroxy-6-hydroxymethyldihydropteridine diphosphokinase
   2 Amino 4 hydroxy 6 hydroxymethyl 7 8 dihydropteridine + ATP → 2 Amino 4 hydroxy 6 hydroxymethyl 7 8 dihydropteridine diphosphate + AMP + H+  (cytosol)
   Genes: PIEJJB_01381

12. Dihydropteroate synthase, EC 2.5.1.15
   2 Amino 4 hydroxy 6 hydroxymethyl 7 8 dihydropteridine diphosphate + 4-Aminobenzoate → Dihydropteroate + Diphosphate  (cytosol)
   Genes: PIEJJB_01045 or PIEJJB_01382